# De Novo Triacylglycerol Biosynthesis TG(18:2(9Z,12Z)/18:3(6Z,9Z,12Z)/24:0) (SMP0075419, PW076435)

Organism: Bos taurus
Category: Metabolite Pathway / Metabolic

## Summary
A triglyceride (TG, triacylglycerol, TAG, or triacylglyceride) is an ester derived from glycerol and three fatty acids. Triglycerides are the main constituents of body fat in humans and other animals, as well as vegetable fat. They are also present in the blood to enable the bidirectional transference of adipose fat and blood glucose from the liver, and are a major component of human skin oils (Wikipedia). De novo biosynthesis of triglycerides is also known as the phosphatidic acid pathway, and it is mainly associated with the liver and adipose tissue. All membrane-localized enzymes are coloured dark green in the image. First, dihydroxyacetone phosphate (or glycerone phosphate) from glycolysis is used by the cytosolic enzyme glycerol-3-phosphate dehydrogenase [NAD(+)] to synthesize sn-glycerol 3-phosphate. Second, the mitochondrial outer membrane enzyme glycerol-3-phosphate acyltransferase esterifies an acyl-group to the sn-1 position of sn-glycerol 3-phosphate to form 1-acyl-sn-glycerol 3-phosphate (lysophosphatidic acid or LPA). The next three steps are localized to the endoplasmic reticulum membrane. The enzyme 1-acyl-sn-glycerol-3-phosphate acyltransferase converts LPA into phosphatidic acid (1,2-diacyl-sn-glycerol 3-phosphate) by esterifying an acyl-group to the sn-2 position of the glycerol backbone. Next, magnesium-dependent phosphatidate phosphatase catalyzes the conversion of phosphatidic acid into diacylglycerol. Last, the enzyme diacylglycerol O-acyltransferase synthesizes triacylglycerol from diacylglycerol and a fatty acyl-CoA.

## Reactions and transport
1. NADH + Dihydroxyacetone phosphate + Hydrogen Ion => NAD + Glycerol 3-phosphate; enzyme: Glycerol-3-phosphate dehydrogenase [NAD(+)], cytoplasmic (GPD1)
2. Linoleoyl-CoA + Glycerol 3-phosphate => Coenzyme A + LPA(18:2(9Z,12Z)/0:0); enzyme: Dihydroxyacetone phosphate acyltransferase (GNPAT)
3. Transport: LPA(18:2(9Z,12Z)/0:0) [Mitochondrial Outer Membrane] => LPA(18:2(9Z,12Z)/0:0) [Endoplasmic Reticulum Membrane]
4. LPA(18:2(9Z,12Z)/0:0) + gamma-Linolenoyl-CoA => Coenzyme A + PA(18:2(9Z,12Z)/18:3(6Z,9Z,12Z)); enzyme: 1-acyl-sn-glycerol-3-phosphate acyltransferase alpha (AGPAT1)
5. PA(18:2(9Z,12Z)/18:3(6Z,9Z,12Z)) + Water => DG(18:2(9Z,12Z)/18:3(6Z,9Z,12Z)/0:0) + Phosphate; enzyme: Lipin 1 (LPIN1)
6. DG(18:2(9Z,12Z)/18:3(6Z,9Z,12Z)/0:0) + Tetracosanoyl-CoA => Coenzyme A + TG(18:2(9Z,12Z)/18:3(6Z,9Z,12Z)/24:0); enzyme: Diacylglycerol O-acyltransferase 1 (DGAT1)

## Linked pathways
Glycolysis via Dihydroxyacetone phosphate

## Proteins
Glycerol-3-phosphate dehydrogenase [NAD(+)], cytoplasmic (GPD1, Q5EA88); Dihydroxyacetone phosphate acyltransferase (GNPAT, A4IF87); Lipin 1 (LPIN1, E1BPE8); Diacylglycerol O-acyltransferase 1 (DGAT1, Q8MK44); 1-acyl-sn-glycerol-3-phosphate acyltransferase alpha (AGPAT1, Q95JH2)

## Metabolites
Coenzyme A; DG(18:2(9Z,12Z)/18:3(6Z,9Z,12Z)/0:0); Dihydroxyacetone phosphate; Glycerol 3-phosphate; Hydrogen Ion; LPA(18:2(9Z,12Z)/0:0); Linoleoyl-CoA; NAD; NADH; PA(18:2(9Z,12Z)/18:3(6Z,9Z,12Z)); Phosphate; TG(18:2(9Z,12Z)/18:3(6Z,9Z,12Z)/24:0); Tetracosanoyl-CoA; Water; gamma-Linolenoyl-CoA

## References
PMID 8944226, PMID 16305752, PMID 11860120, PMID 19393038, PMID 11827942, PMID 12077321